# Metabolic pathways - Clostridium beijerinckii ATCC 35702 (part 7 of 7)
KEGG pathway cbz01100
Organism: Clostridium beijerinckii ATCC 35702 (Prokaryotes > Bacteria > Clostridia > Clostridium)
Derived from the reference map by orthology, which does not show that the pathway is active here.

Further reactions
D-Sorbitol <=> D-Fructose. D-Sorbitol + NAD+ <=> D-Fructose + NADH + H+ (R00875, EC 1.1.1.14). Catalysed by L-iditol 2-dehydrogenase: Cbs_0223, Cbs_0544, Cbs_3890.
D-Ribose <=> D-Ribose 5-phosphate. ATP + D-Ribose <=> ADP + D-Ribose 5-phosphate (R01051, EC 2.7.1.15). Catalysed by ribokinase: Cbs_4076.
ADP-ribose <=> D-Ribose 5-phosphate. ADP-ribose + H2O <=> AMP + D-Ribose 5-phosphate (R01054, EC 3.6.1.13, 3.6.1.-). Catalysed by ADP-ribose diphosphatase: Cbs_2546.
Butanal <=> Butanoyl-CoA. Butanal + CoA + NAD+ <=> Butanoyl-CoA + NADH + H+ (R01172, EC 1.2.1.10). Catalysed by acetaldehyde dehydrogenase / alcohol dehydrogenase: Cbs_0305.
Butanoylphosphate <=> Butanoyl-CoA. Butanoyl-CoA + Orthophosphate <=> CoA + Butanoylphosphate (R01174, EC 2.3.1.19). Catalysed by phosphate butyryltransferase: Cbs_0203.
O-Acetyl-L-homoserine <=> L-Homocysteine. O-Acetyl-L-homoserine + Hydrogen sulfide <=> L-Homocysteine + Acetate (R01287, EC 2.5.1.49). Catalysed by O-acetylhomoserine (thiol)-lyase: Cbs_0609, Cbs_0622, Cbs_0766, Cbs_3543.
1,4-beta-D-Xylan <=> D-Xylose. D-Xylose + 1,4-beta-D-Xylan <=> 1,4-beta-D-Xylan + H2O (R01433, EC 3.2.1.37). Catalysed by xylan 1,4-beta-xylosidase: Cbs_3047, Cbs_4126, Cbs_4972.
2-Dehydro-3-deoxy-D-xylonate <=> Pyruvate. 2-Dehydro-3-deoxy-D-xylonate <=> Pyruvate + Glycolaldehyde (R01782, EC 4.1.2.28). Catalysed by 2-dehydro-3-deoxy-D-pentonate aldolase: Cbs_4128.
D-Xylose <=> D-Xylulose (R01432, EC 5.3.1.5). Catalysed by xylose isomerase: Cbs_2383.
Cob(I)alamin <=> Cobamide coenzyme. ATP + Cob(I)alamin <=> Triphosphate + Cobamide coenzyme (R01492, EC 2.5.1.17). Catalysed by cob(I)alamin adenosyltransferase: Cbs_1263.
Deoxycytidine <=> dCMP. dCMP + H2O <=> Deoxycytidine + Orthophosphate (R01664, EC 3.1.3.5). Catalysed by 5'/3'-nucleotidase: Cbs_1007; 2',3'-cyclic-nucleotide 2'-phosphodiesterase / 3'-nucleotidase / 5'-nucleotidase: Cbs_0635.
Butanoylphosphate <=> Butanoic acid. ATP + Butanoic acid <=> ADP + Butanoylphosphate (R01688, EC 2.7.2.7). Catalysed by butyrate kinase: Cbs_0204, Cbs_4006, Cbs_4609.
Butanoic acid <=> Butanoyl-CoA. Butanoyl-CoA + Acetate <=> Butanoic acid + Acetyl-CoA (R01179, EC 2.8.3.8). Catalysed by acetate CoA/acetoacetate CoA-transferase alpha subunit: Cbs_2654, Cbs_3833; acetate CoA/acetoacetate CoA-transferase beta subunit: Cbs_2653, Cbs_3834.
(R)-S-Lactoylglutathione <=> (R)-Lactate. (R)-S-Lactoylglutathione + H2O <=> Glutathione + (R)-Lactate (R01736, EC 3.1.2.6). Catalysed by hydroxyacylglutathione hydrolase: Cbs_1542.
O-Acetyl-L-homoserine <=> L-Homoserine. Acetyl-CoA + L-Homoserine <=> CoA + O-Acetyl-L-homoserine (R01776, EC 2.3.1.31). Catalysed by homoserine O-succinyltransferase/O-acetyltransferase: Cbs_1279.
O-Acetyl-L-homoserine <=> L-Homocysteine. O-Acetyl-L-homoserine + Thiosulfate + Thioredoxin + H+ <=> L-Homocysteine + Sulfite + Thioredoxin disulfide + Acetate (R02026). Catalysed by cystathionine gamma-synthase: Cbs_0239; O-acetylhomoserine (thiol)-lyase: Cbs_0609, Cbs_0622, Cbs_0766, Cbs_3543.
Imidazole-4-acetaldehyde <=> Imidazole-4-acetate. Imidazole-4-acetaldehyde + NAD+ + H2O <=> Imidazole-4-acetate + NADH + H+ (R04065, EC 1.2.1.3). Catalysed by aldehyde dehydrogenase (NAD+): Cbs_0727, Cbs_0729, Cbs_1953.
N-Methylhistamine <=> Methylimidazole acetaldehyde. N-Methylhistamine + H2O + Oxygen <=> Methylimidazole acetaldehyde + Ammonia + Hydrogen peroxide (R04674, EC 1.4.3.4). Catalysed by monoamine oxidase: Cbs_2598, Cbs_4105.
D-Mannitol 1-phosphate <=> D-Fructose 6-phosphate. D-Mannitol 1-phosphate + NAD+ <=> D-Fructose 6-phosphate + NADH + H+ (R00758, EC 1.1.1.17). Catalysed by mannitol-1-phosphate 5-dehydrogenase: Cbs_0245, Cbs_0531.
Propane-1,2-diol <=> (S)-Lactaldehyde. Propane-1,2-diol + NAD+ <=> (S)-Lactaldehyde + NADH + H+ (R02257, EC 1.1.1.77). Catalysed by lactaldehyde reductase: Cbs_0455.
(S)-Lactaldehyde <=> Methylglyoxal. (S)-Lactaldehyde + NADP+ <=> Methylglyoxal + NADPH + H+ (R02260, EC 1.1.1.283). Catalysed by methylglyoxal/glyoxal reductase: Cbs_3512.
(S)-Lactaldehyde <=> Methylglyoxal. (S)-Lactaldehyde + NAD+ <=> Methylglyoxal + NADH + H+ (R10715, EC 1.1.1.6). Catalysed by glycerol dehydrogenase: gldA.
Nicotinamide-beta-riboside <=> Nicotinamide. Nicotinamide-beta-riboside + Orthophosphate <=> Nicotinamide + alpha-D-Ribose 1-phosphate (R02294, EC 2.4.2.1). Catalysed by purine-nucleoside phosphorylase: deoD1, deoD2.
Nicotinamide-beta-riboside <=> Nicotinamide D-ribonucleotide. Nicotinamide D-ribonucleotide + H2O <=> Nicotinamide-beta-riboside + Orthophosphate (R02323, EC 3.1.3.5). Catalysed by 5'/3'-nucleotidase: Cbs_1007; 2',3'-cyclic-nucleotide 2'-phosphodiesterase / 3'-nucleotidase / 5'-nucleotidase: Cbs_0635.
Nicotinamide D-ribonucleotide <=> NAD+. NAD+ + H2O <=> AMP + Nicotinamide D-ribonucleotide (R00103, EC 3.6.1.22). Catalysed by NAD+ diphosphatase: Cbs_3282.
Nicotinamide D-ribonucleotide <=> NAD+. ATP + Nicotinamide D-ribonucleotide <=> Diphosphate + NAD+ (R00137, EC 2.7.7.18). Catalysed by nicotinate-nucleotide adenylyltransferase: nadD.
Nicotinamide D-ribonucleotide <=> Nicotinamide. Nicotinamide D-ribonucleotide + Diphosphate <=> Nicotinamide + 5-Phospho-alpha-D-ribose 1-diphosphate (R01271, EC 2.4.2.12). Catalysed by nicotinamide phosphoribosyltransferase: Cbs_2078.
Propane-1-ol <=> Propanal. Propane-1-ol + NAD+ <=> Propanal + NADH + H+ (R02377, EC 1.1.1.202). Catalysed by 1-propanol dehydrogenase: Cbs_4053.
L-Rhamnose <=> L-Rhamnulose (R02437, EC 5.3.1.14). Catalysed by L-rhamnose isomerase: Cbs_0446.
L-Rhamnulose <=> L-Rhamnulose 1-phosphate. ATP + L-Rhamnulose <=> ADP + L-Rhamnulose 1-phosphate (R03014, EC 2.7.1.5). Catalysed by rhamnulokinase: Cbs_0445.
L-Rhamnulose 1-phosphate <=> Glycerone phosphate. L-Rhamnulose 1-phosphate <=> Glycerone phosphate + (S)-Lactaldehyde (R02263, EC 4.1.2.19). Catalysed by rhamnulose-1-phosphate aldolase: Cbs_0454.
Deoxycytidine <=> Deoxyuridine. Deoxycytidine + H2O <=> Deoxyuridine + Ammonia (R02485, EC 3.5.4.5). Catalysed by cytidine deaminase: Cbs_3128, Cbs_3434.
Deoxyuridine <=> dUMP. ATP + Deoxyuridine <=> ADP + dUMP (R02099, EC 2.7.1.21). Catalysed by thymidine kinase: Cbs_0402.
Deoxyuridine <=> dUMP. dUMP + H2O <=> Deoxyuridine + Orthophosphate (R02102, EC 3.1.3.5). Catalysed by 5'/3'-nucleotidase: Cbs_1007; 2',3'-cyclic-nucleotide 2'-phosphodiesterase / 3'-nucleotidase / 5'-nucleotidase: Cbs_0635.
Deoxyuridine <=> Uracil. Deoxyuridine + Orthophosphate <=> Uracil + 2-Deoxy-D-ribose 1-phosphate (R02484, EC 2.4.2.3, 2.4.2.1). Catalysed by uridine phosphorylase: Cbs_3129; purine-nucleoside phosphorylase: deoD1, deoD2.
(R)-S-Lactoylglutathione <=> Methylglyoxal. (R)-S-Lactoylglutathione <=> Glutathione + Methylglyoxal (R02530, EC 4.4.1.5). Catalysed by lactoylglutathione lyase: Cbs_1899, Cbs_2157, Cbs_3233, Cbs_3437.
Mannitol <=> D-Mannitol 1-phosphate. Protein N(pi)-phospho-L-histidine + Mannitol <=> Protein histidine + D-Mannitol 1-phosphate (R02704, EC 2.7.1.197). Catalysed by mannitol PTS system EIIA component: Cbs_0244, Cbs_0525; mannitol PTS system EIICBA or EIICB component: Cbs_0242, Cbs_0527.
beta-D-Fructose 6-phosphate <=> alpha-D-Glucose 6-phosphate. alpha-D-Glucose 6-phosphate <=> beta-D-Fructose 6-phosphate (R02740, EC 5.3.1.9). Catalysed by glucose-6-phosphate isomerase: pgi.
2-Deoxy-D-ribose 1-phosphate <=> 2-Deoxy-D-ribose 5-phosphate (R02749, EC 5.4.2.7). Catalysed by phosphopentomutase: Cbs_3127.
2-Deoxy-D-ribose 5-phosphate <=> D-Glyceraldehyde 3-phosphate. 2-Deoxy-D-ribose 5-phosphate <=> D-Glyceraldehyde 3-phosphate + Acetaldehyde (R01066, EC 4.1.2.4). Catalysed by deoxyribose-phosphate aldolase: Cbs_0748, Cbs_3120, Cbs_4143.
2-Deoxy-D-ribose 5-phosphate <=> Deoxyribose. 2-Deoxy-D-ribose 5-phosphate + ADP <=> Deoxyribose + ATP (R02750, EC 2.7.1.15). Catalysed by ribokinase: Cbs_4076.
3-Oxoacyl-[acyl-carrier protein] <=> (3R)-3-Hydroxyacyl-[acyl-carrier protein]. (3R)-3-Hydroxyacyl-[acyl-carrier protein] + NADP+ <=> 3-Oxoacyl-[acyl-carrier protein] + NADPH + H+ (R02767, EC 1.1.1.100). Catalysed by 3-oxoacyl-[acyl-carrier protein] reductase: fabG1, fabG2, Cbs_3904.
(3R)-3-Hydroxyacyl-[acyl-carrier protein] <=> trans-2,3-Dehydroacyl-[acyl-carrier protein]. (3R)-3-Hydroxyacyl-[acyl-carrier protein] <=> trans-2,3-Dehydroacyl-[acyl-carrier protein] + H2O (R10208, EC 4.2.1.59). Catalysed by 3-hydroxyacyl-[acyl-carrier-protein] dehydratase: fabZ.
UDP-N-acetylmuramoyl-L-alanine <=> UDP-N-acetylmuramoyl-L-alanyl-D-glutamate. ATP + UDP-N-acetylmuramoyl-L-alanine + D-Glutamate <=> ADP + Orthophosphate + UDP-N-acetylmuramoyl-L-alanyl-D-glutamate (R02783, EC 6.3.2.9). Catalysed by UDP-N-acetylmuramoylalanine--D-glutamate ligase: murD (Cbs_0107).
UDP-N-acetylmuramoyl-L-alanyl-gamma-D-glutamyl-L-lysine <=> UDPMurNAc(oyl-L-Ala-D-gamma-Glu-L-Lys-D-Ala-D-Ala). ATP + UDP-N-acetylmuramoyl-L-alanyl-gamma-D-glutamyl-L-lysine + D-Alanyl-D-alanine <=> ADP + Orthophosphate + UDPMurNAc(oyl-L-Ala-D-gamma-Glu-L-Lys-D-Ala-D-Ala) (R04573, EC 6.3.2.10). Catalysed by UDP-N-acetylmuramoyl-tripeptide--D-alanyl-D-alanine ligase: Cbs_1581.
UDPMurNAc(oyl-L-Ala-D-gamma-Glu-L-Lys-D-Ala-D-Ala) <=> MurAc(oyl-L-Ala-D-gamma-Glu-L-Lys-D-Ala-D-Ala)-diphospho-undecaprenol. UDPMurNAc(oyl-L-Ala-D-gamma-Glu-L-Lys-D-Ala-D-Ala) + di-trans,poly-cis-Undecaprenyl phosphate <=> UMP + MurAc(oyl-L-Ala-D-gamma-Glu-L-Lys-D-Ala-D-Ala)-diphospho-undecaprenol (R05629, EC 2.7.8.13). Catalysed by phospho-N-acetylmuramoyl-pentapeptide-transferase: mraY.
MurAc(oyl-L-Ala-D-gamma-Glu-L-Lys-D-Ala-D-Ala)-diphospho-undecaprenol <=> Undecaprenyl-diphospho-N-acetylmuramoyl-(N-acetylglucosamine)-L-alanyl-gamma-D-glutamyl-L-lysyl-D-alanyl-D-alanine. MurAc(oyl-L-Ala-D-gamma-Glu-L-Lys-D-Ala-D-Ala)-diphospho-undecaprenol + UDP-N-acetyl-alpha-D-glucosamine <=> Undecaprenyl-diphospho-N-acetylmuramoyl-(N-acetylglucosamine)-L-alanyl-gamma-D-glutamyl-L-lysyl-D-alanyl-D-alanine + UDP (R05662, EC 2.4.1.227). Catalysed by UDP-N-acetylglucosamine--N-acetylmuramyl-(pentapeptide) pyrophosphoryl-undecaprenol N-acetylglucosamine transferase: murG.
Undecaprenyl-diphospho-N-acetylmuramoyl-(N-acetylglucosamine)-L-alanyl-gamma-D-glutamyl-L-lysyl-D-alanyl-D-alanine <=> Undecaprenyl-diphospho-N-acetylmuramoyl-(N-acetylglucosamine)-L-alanyl-D-isoglutaminyl-L-lysyl-D-alanyl-D-alanine. ATP + Undecaprenyl-diphospho-N-acetylmuramoyl-(N-acetylglucosamine)-L-alanyl-gamma-D-glutamyl-L-lysyl-D-alanyl-D-alanine + Ammonia <=> ADP + Orthophosphate + Undecaprenyl-diphospho-N-acetylmuramoyl-(N-acetylglucosamine)-L-alanyl-D-isoglutaminyl-L-lysyl-D-alanyl-D-alanine (R05030, EC 6.3.5.13). Catalysed by lipid II isoglutaminyl synthase (glutamine-hydrolysing): Cbs_0942; lipid II isoglutaminyl synthase (glutamine-hydrolysing): Cbs_0943.
XTP <=> Xanthosine 5'-phosphate. XTP + H2O <=> Xanthosine 5'-phosphate + Diphosphate (R02720, EC 3.6.1.66). Catalysed by XTP/dITP diphosphohydrolase: Cbs_0356.
5-Hydroxyindoleacetaldehyde <=> Serotonin. Serotonin + H2O + Oxygen <=> 5-Hydroxyindoleacetaldehyde + Ammonia + Hydrogen peroxide (R02908, EC 1.4.3.4). Catalysed by monoamine oxidase: Cbs_2598, Cbs_4105.
Pantetheine <=> Pantetheine 4'-phosphate. ATP + Pantetheine <=> ADP + Pantetheine 4'-phosphate (R02971, EC 2.7.1.33). Catalysed by type III pantothenate kinase: Cbs_0102.
Vinylacetyl-CoA <=> Crotonoyl-CoA (R03031, EC 5.3.3.3). Catalysed by 4-hydroxybutyryl-CoA dehydratase / vinylacetyl-CoA-Delta-isomerase: Cbs_2100.
3-Mercaptolactate <=> Mercaptopyruvate. 3-Mercaptolactate + NAD+ <=> Mercaptopyruvate + NADH + H+ (R03104, EC 1.1.1.27). Catalysed by L-lactate dehydrogenase: Cbs_1014, Cbs_2789, Cbs_4072, Cbs_4903.
UDP-N-acetylmuramoyl-L-alanine <=> UDP-N-acetylmuramate. ATP + UDP-N-acetylmuramate + L-Alanine <=> ADP + Orthophosphate + UDP-N-acetylmuramoyl-L-alanine (R03193, EC 6.3.2.8). Catalysed by UDP-N-acetylmuramate--alanine ligase: murC (Cbs_0078).
O-Acetyl-L-homoserine <=> L-Cystathionine. O-Acetyl-L-homoserine + L-Cysteine <=> L-Cystathionine + Acetate (R03217, EC 2.5.1.48). Catalysed by cystathionine gamma-synthase: Cbs_0239.
4-Trimethylammoniobutanal <=> 4-Trimethylammoniobutanoate. 4-Trimethylammoniobutanal + NAD+ + H2O <=> 4-Trimethylammoniobutanoate + NADH + H+ (R03283, EC 1.2.1.3). Catalysed by aldehyde dehydrogenase (NAD+): Cbs_0727, Cbs_0729, Cbs_1953.
2-Carboxy-2,5-dihydro-5-oxofuran-2-acetate <=> 2-Oxo-2,3-dihydrofuran-5-acetate. 2-Carboxy-2,5-dihydro-5-oxofuran-2-acetate <=> 2-Oxo-2,3-dihydrofuran-5-acetate + CO2 (R03470, EC 4.1.1.44). Catalysed by 4-carboxymuconolactone decarboxylase: Cbs_2372, Cbs_2729.
2',3'-Cyclic AMP <=> 3'-AMP. 2',3'-Cyclic AMP + H2O <=> 3'-AMP (R03537, EC 3.1.4.16). Catalysed by 2',3'-cyclic-nucleotide 2'-phosphodiesterase / 3'-nucleotidase / 5'-nucleotidase: Cbs_0635.
3'-AMP <=> Adenosine. 3'-AMP + H2O <=> Adenosine + Orthophosphate (R01562, EC 3.1.3.6). Catalysed by 5'/3'-nucleotidase: Cbs_1007; 2',3'-cyclic-nucleotide 2'-phosphodiesterase / 3'-nucleotidase / 5'-nucleotidase: Cbs_0635.
2',3'-Cyclic UMP <=> 3'-UMP. 2',3'-Cyclic UMP + H2O <=> 3'-UMP (R03538, EC 3.1.4.16). Catalysed by 2',3'-cyclic-nucleotide 2'-phosphodiesterase / 3'-nucleotidase / 5'-nucleotidase: Cbs_0635.
3'-UMP <=> Uridine. 3'-UMP + H2O <=> Uridine + Orthophosphate (R01877, EC 3.1.3.6). Catalysed by 5'/3'-nucleotidase: Cbs_1007; 2',3'-cyclic-nucleotide 2'-phosphodiesterase / 3'-nucleotidase / 5'-nucleotidase: Cbs_0635.
Butanal <=> 1-Butanol. Butanal + NADH + H+ <=> 1-Butanol + NAD+ (R03544, EC 1.1.1.-). Catalysed by butanol dehydrogenase: Cbs_2421.
Butanal <=> 1-Butanol. Butanal + NADPH + H+ <=> 1-Butanol + NADP+ (R03545, EC 1.1.1.-). Catalysed by butanol dehydrogenase: Cbs_2421.
Carbamate <=> Carbamoyl phosphate. ATP + Carbamate <=> ADP + Carbamoyl phosphate (R01395, EC 2.7.2.2, 6.3.5.5). Catalysed by carbamate kinase: Cbs_1969; carbamoyl-phosphate synthase large subunit: carB; carbamoyl-phosphate synthase small subunit: Cbs_0028.
D-Allose 6-phosphate <=> D-Allulose 6-phosphate (R09030, EC 5.3.1.6). Catalysed by ribose 5-phosphate isomerase B: Cbs_0227, Cbs_0407, Cbs_0548.
L-Selenocysteine <=> L-Alanine + Hydrogen selenide. L-Selenocysteine + Reduced acceptor <=> Hydrogen selenide + L-Alanine + Acceptor (R03599, EC 4.4.1.16). Catalysed by cysteine desulfurase / selenocysteine lyase: Cbs_0585, Cbs_1851.
Glutaminyl-tRNA <=> L-Glutamine. ATP + L-Glutamine + tRNA(Gln) <=> AMP + Diphosphate + Glutaminyl-tRNA (R03652, EC 6.1.1.18). Catalysed by glutaminyl-tRNA synthetase: Cbs_1429.
Aminoacetone <=> Methylglyoxal. Aminoacetone + H2O + Oxygen <=> Methylglyoxal + Ammonia + Hydrogen peroxide (R02529, EC 1.4.3.4). Catalysed by monoamine oxidase: Cbs_2598, Cbs_4105.
Glutaminyl-tRNA <=> L-Glutamyl-tRNA(Gln). Glutaminyl-tRNA + L-Glutamate + Orthophosphate + ADP <=> L-Glutamyl-tRNA(Gln) + L-Glutamine + ATP + H2O (R03905, EC 6.3.5.7). Catalysed by aspartyl-tRNA(Asn)/glutamyl-tRNA(Gln) amidotransferase subunit A: gatA (Cbs_2128); aspartyl-tRNA(Asn)/glutamyl-tRNA(Gln) amidotransferase subunit B: gatB (Cbs_2129); aspartyl-tRNA(Asn)/glutamyl-tRNA(Gln) amidotransferase subunit C: Cbs_2127.
2',3'-Cyclic CMP <=> 3'-CMP. 2',3'-Cyclic CMP + H2O <=> 3'-CMP (R03929, EC 3.1.4.16). Catalysed by 2',3'-cyclic-nucleotide 2'-phosphodiesterase / 3'-nucleotidase / 5'-nucleotidase: Cbs_0635.
3'-CMP <=> Cytidine. 3'-CMP + H2O <=> Cytidine + Orthophosphate (R02370, EC 3.1.3.6). Catalysed by 5'/3'-nucleotidase: Cbs_1007; 2',3'-cyclic-nucleotide 2'-phosphodiesterase / 3'-nucleotidase / 5'-nucleotidase: Cbs_0635.
2-Aminoethylphosphonate <=> Phosphonoacetaldehyde. 2-Aminoethylphosphonate + Pyruvate <=> Phosphonoacetaldehyde + L-Alanine (R04152, EC 2.6.1.37). Catalysed by 2-aminoethylphosphonate-pyruvate transaminase: Cbs_4336.
alpha-D-Galactosyl-(1->4)-beta-D-galactosyl-(1->4)-beta-D-glucosyl-(1<->1)-ceramide <=> Lactosylceramide. alpha-D-Galactosyl-(1->4)-beta-D-galactosyl-(1->4)-beta-D-glucosyl-(1<->1)-ceramide + H2O <=> D-Galactose + Lactosylceramide (R03618, EC 3.2.1.22). Catalysed by alpha-galactosidase: Cbs_4359; alpha-galactosidase: Cbs_4441, Cbs_4442.
2-Methylbut-2-enoyl-CoA <=> (S)-2-Methylbutanoyl-CoA. (S)-2-Methylbutanoyl-CoA + Acceptor <=> 2-Methylbut-2-enoyl-CoA + Reduced acceptor (R03172, EC 1.3.8.1). Catalysed by butyryl-CoA dehydrogenase: Cbs_0322, Cbs_2035, Cbs_4542.
Phenylpropanoate <=> trans-Cinnamate. Phenylpropanoate + NAD+ <=> trans-Cinnamate + NADH + H+ (R02252, EC 1.3.1.31). Catalysed by 2-enoate reductase: Cbs_1927, Cbs_2731.
5-Hydroxyindoleacetaldehyde <=> 5-Hydroxyindoleacetate. 5-Hydroxyindoleacetaldehyde + NAD+ + H2O <=> 5-Hydroxyindoleacetate + H+ + NADH (R04903, EC 1.2.1.3). Catalysed by aldehyde dehydrogenase (NAD+): Cbs_0727, Cbs_0729, Cbs_1953.
5-Hydroxykynurenamine <=> 4,6-Dihydroxyquinoline. 5-Hydroxykynurenamine + H2O + Oxygen <=> 4,6-Dihydroxyquinoline + Ammonia + Hydrogen peroxide + H2O (R04908, EC 1.4.3.4). Catalysed by monoamine oxidase: Cbs_2598, Cbs_4105.
L-Selenocysteine <=> L-Selenocystathionine. O-Phosphorylhomoserine + L-Selenocysteine <=> L-Selenocystathionine + Orthophosphate (R04944, EC 2.5.1.48). Catalysed by cystathionine gamma-synthase: Cbs_0239.
L-Selenocystathionine <=> Selenohomocysteine. L-Selenocystathionine + H2O <=> Selenohomocysteine + Ammonia + Pyruvate (R04941, EC 4.4.1.13). Catalysed by cysteine-S-conjugate beta-lyase: Cbs_0240, Cbs_0629; cysteine-S-conjugate beta-lyase: Cbs_1781, Cbs_2705.
Selenohomocysteine <=> L-Selenomethionine. Selenohomocysteine + 5-Methyltetrahydropteroyltri-L-glutamate <=> L-Selenomethionine + Tetrahydropteroyltri-L-glutamate (R09365, EC 2.1.1.13). Catalysed by 5-methyltetrahydrofolate--homocysteine methyltransferase: Cbs_1402, metH; methionine synthase / methylenetetrahydrofolate reductase (NADH): Cbs_1828.
L-Selenomethionine <=> Selenomethionyl-tRNA(Met). ATP + L-Selenomethionine + tRNA(Met) <=> AMP + Diphosphate + Selenomethionyl-tRNA(Met) (R04773, EC 6.1.1.10). Catalysed by methionyl-tRNA synthetase: Cbs_0055, Cbs_3185.
L-Selenocysteine <=> L-Selenocystathionine. O-Succinyl-L-homoserine + L-Selenocysteine <=> L-Selenocystathionine + Succinate (R04946, EC 2.5.1.48). Catalysed by cystathionine gamma-synthase: Cbs_0239.
2',3'-Cyclic GMP <=> Guanosine 3'-phosphate. 2',3'-Cyclic GMP + H2O <=> Guanosine 3'-phosphate (R05135, EC 3.1.4.16). Catalysed by 2',3'-cyclic-nucleotide 2'-phosphodiesterase / 3'-nucleotidase / 5'-nucleotidase: Cbs_0635.
Guanosine 3'-phosphate <=> Guanosine. Guanosine 3'-phosphate + H2O <=> Guanosine + Orthophosphate (R02148, EC 3.1.3.6). Catalysed by 5'/3'-nucleotidase: Cbs_1007; 2',3'-cyclic-nucleotide 2'-phosphodiesterase / 3'-nucleotidase / 5'-nucleotidase: Cbs_0635.
trans-3-Chloroacrylic acid <=> trans-3-Chloroallyl aldehyde. trans-3-Chloroallyl aldehyde + H2O <=> trans-3-Chloroacrylic acid + 2 H+ (R05237, EC 1.2.1.3). Catalysed by aldehyde dehydrogenase (NAD+): Cbs_0727, Cbs_0729, Cbs_1953.
trans-3-Chloroallyl aldehyde <=> trans-3-Chloro-2-propene-1-ol. trans-3-Chloro-2-propene-1-ol + NAD+ <=> trans-3-Chloroallyl aldehyde + NADH + H+ (R05233, EC 1.1.1.1). Catalysed by acetaldehyde dehydrogenase / alcohol dehydrogenase: Cbs_0305.
cis-3-Chloroacrylic acid <=> cis-3-Chloroallyl aldehyde. cis-3-Chloroallyl aldehyde + H2O <=> cis-3-Chloroacrylic acid + 2 H+ (R05238, EC 1.2.1.3). Catalysed by aldehyde dehydrogenase (NAD+): Cbs_0727, Cbs_0729, Cbs_1953.
cis-3-Chloroallyl aldehyde <=> cis-3-Chloro-2-propene-1-ol. cis-3-Chloro-2-propene-1-ol + NAD+ <=> cis-3-Chloroallyl aldehyde + NADH + H+ (R05234, EC 1.1.1.1). Catalysed by acetaldehyde dehydrogenase / alcohol dehydrogenase: Cbs_0305.
Chloroacetic acid <=> Chloroacetaldehyde. Chloroacetaldehyde + NAD+ + H2O <=> Chloroacetic acid + NADH + H+ (R05286, EC 1.2.1.3). Catalysed by aldehyde dehydrogenase (NAD+): Cbs_0727, Cbs_0729, Cbs_1953.
Chloroacetic acid <=> Glycolate. Chloroacetic acid + H2O <=> Glycolate + Hydrochloric acid (R05287, EC 3.8.1.2). Catalysed by 2-haloacid dehalogenase: Cbs_3260, Cbs_3361.
Cobalt-precorrin 3 <=> Cobalt-precorrin 4. Cobalt-precorrin 3 + S-Adenosyl-L-methionine <=> Cobalt-precorrin 4 + S-Adenosyl-L-homocysteine (R05809, EC 2.1.1.131). Catalysed by precorrin-3B C17-methyltransferase / cobalt-factor III methyltransferase: Cbs_1257.
D-Sorbitol <=> Sorbitol 6-phosphate. Protein N(pi)-phospho-L-histidine + D-Sorbitol <=> Protein histidine + Sorbitol 6-phosphate (R05820, EC 2.7.1.198). Catalysed by glucitol/sorbitol PTS system EIIA component: Cbs_0339; glucitol/sorbitol PTS system EIIB component: Cbs_0337; glucitol/sorbitol PTS system EIIC component: Cbs_0336.
Sorbitol 6-phosphate <=> Sorbose 1-phosphate. Sorbitol 6-phosphate + NADP+ <=> Sorbose 1-phosphate + NADPH + H+ (R03234, EC 1.1.1.-). Catalysed by L-sorbose 1-phosphate reductase: Cbs_0528.
Sorbitol 6-phosphate <=> D-Fructose 6-phosphate. Sorbitol 6-phosphate + NAD+ <=> D-Fructose 6-phosphate + NADH + H+ (R07133, EC 1.1.1.140). Catalysed by sorbitol-6-phosphate 2-dehydrogenase: Cbs_0340.
L-Allothreonine <=> Glycine. L-Allothreonine <=> Glycine + Acetaldehyde (R06171, EC 4.1.2.48). Catalysed by threonine aldolase: Cbs_4155.
N-Acetyl-D-galactosamine <=> N-Acetyl-D-galactosamine 6-phosphate. N-Acetyl-D-galactosamine + Protein N(pi)-phospho-L-histidine <=> N-Acetyl-D-galactosamine 6-phosphate + Protein histidine (R08366, EC 2.7.1.-). Catalysed by N-acetylgalactosamine PTS system EIIA component: Cbs_2905.
D-Galactosamine <=> D-Galactosamine 6-phosphate. D-Galactosamine + Protein N(pi)-phospho-L-histidine <=> D-Galactosamine 6-phosphate + Protein histidine (R08367, EC 2.7.1.-). Catalysed by N-acetylgalactosamine PTS system EIIA component: Cbs_2905; galactosamine PTS system EIIB component: Cbs_2908; galactosamine PTS system EIIC component: Cbs_2907; galactosamine PTS system EIID component: Cbs_2906.
1D-chiro-Inositol <=> 1-Keto-D-chiro-inositol. 1D-chiro-Inositol + NAD+ <=> 1-Keto-D-chiro-inositol + NADH + H+ (R09951, EC 1.1.1.369). Catalysed by myo-inositol 2-dehydrogenase / D-chiro-inositol 1-dehydrogenase: Cbs_4547.
scyllo-Inositol <=> 2,4,6/3,5-Pentahydroxycyclohexanone. scyllo-Inositol + NADP+ <=> 2,4,6/3,5-Pentahydroxycyclohexanone + NADPH + H+ (R09954, EC 1.1.1.-). Catalysed by scyllo-inositol 2-dehydrogenase (NADP+): Cbs_3259.
Linamarin <=> Acetone cyanohydrin. Linamarin + H2O <=> Acetone cyanohydrin + beta-D-Glucose (R10040, EC 3.2.1.21). Catalysed by beta-glucosidase: Cbs_3765, Cbs_3771, Cbs_3868, Cbs_4022, Cbs_4674, Cbs_4974; beta-glucosidase: Cbs_3814.
Propane-1,2-diol <=> Hydroxyacetone. Propane-1,2-diol + NAD+ <=> Hydroxyacetone + NADH + H+ (R10717, EC 1.1.1.6). Catalysed by glycerol dehydrogenase: gldA.
(S)-2-Aminobutanoate <=> 2-Oxobutanoate. (S)-2-Aminobutanoate + 2-Oxoglutarate <=> 2-Oxobutanoate + L-Glutamate (R10991, EC 2.6.1.42). Catalysed by branched-chain amino acid aminotransferase: Cbs_1043, Cbs_4313.
(S)-2-Aminobutanoate <=> gamma-L-Glutamyl-L-2-aminobutyrate. ATP + L-Glutamate + (S)-2-Aminobutanoate <=> ADP + Orthophosphate + gamma-L-Glutamyl-L-2-aminobutyrate (R10993, EC 6.3.2.2). Catalysed by glutamate---cysteine ligase: Cbs_1862.
Isomaltose <=> D-Glucose. Isomaltose + H2O <=> alpha-D-Glucose + D-Glucose (R01718, EC 3.2.1.10). Catalysed by oligo-1,6-glucosidase: Cbs_1444.
Acyl-[acyl-carrier protein] <=> Acyl phosphate. Acyl-[acyl-carrier protein] + Orthophosphate <=> Acyl phosphate + Acyl-carrier protein (R12240, EC 2.3.1.274). Catalysed by phosphate acyltransferase: Cbs_1168.
Daidzin <=> Daidzein. Daidzin + H2O <=> Daidzein + beta-D-Glucose (R13051, EC 3.2.1.21). Catalysed by beta-glucosidase: Cbs_3765, Cbs_3771, Cbs_3868, Cbs_4022, Cbs_4674, Cbs_4974; beta-glucosidase: Cbs_3814.
Kaempferol <=> Dihydrokaempferol (R13068). Catalysed by flavone/flavonol reductase: Cbs_3046, Cbs_3109.
Acyl-[acyl-carrier protein] + Malonyl-[acyl-carrier protein] <=> 3-Oxoacyl-[acyl-carrier protein] + CO2 + Acyl-carrier protein (R02768, EC 2.3.1.179). Catalysed by 3-oxoacyl-[acyl-carrier-protein] synthase II: Cbs_1072, Cbs_3989.

Other genes on the map
Cbs_0412: F0F1 ATP synthase subunit [K02108]
Cbs_0414: F0F1 ATP synthase subunit [K02109]
Cbs_0413: F0F1 ATP synthase subunit [K02110]
Cbs_0416: F0F1 ATP synthase subunit alpha [K02111; EC 7.1.2.2, 7.2.2.1]
Cbs_0418: F0F1 ATP synthase subunit beta [K02112; EC 7.1.2.2, 7.2.2.1]
Cbs_0415: F0F1 ATP synthase subunit delta [K02113]
Cbs_0419: ATP synthase F1, epsilon subunit [K02114]
Cbs_0417: F0F1 ATP synthase subunit gamma [K02115]
Cbs_4562: glucosamine-6-phosphate isomerase [K02564; EC 3.5.99.6]
Cbs_0989: O-antigen polymerase [K02847; EC 2.4.99.26]
Cbs_4860: peptidoglycan glycosyltransferase [K05364]
Cbs_4230: 1A family penicillin-binding protein [K05366; EC 2.4.99.28, 3.4.16.4]
Cbs_0494: penicillin-binding protein, transpeptidase [K05515; EC 3.4.16.4]
Cbs_0519: Serine-type D-Ala-D-Ala carboxypeptidase [K07258; EC 3.4.16.4]
Cbs_0941: Serine-type D-Ala-D-Ala carboxypeptidase [K07258; EC 3.4.16.4]
Cbs_1874: Serine-type D-Ala-D-Ala carboxypeptidase [K07258; EC 3.4.16.4]
Cbs_1879: Serine-type D-Ala-D-Ala carboxypeptidase [K07258; EC 3.4.16.4]
Cbs_3664: peptidase M15B and M15C, D,D-carboxypeptidase VanY/endolysin [K07260; EC 3.4.17.14]
Cbs_2968: DoxX family protein [K16937; EC 1.8.5.2]
Cbs_3846: hypothetical protein [K16937; EC 1.8.5.2]

Modules complete in this genome
Valine/isoleucine biosynthesis, pyruvate => valine / 2-oxobutanoate => isoleucine (M00019)
Serine biosynthesis, glycerate-3P => serine (M00020)
Cysteine biosynthesis, serine => cysteine (M00021)
Tryptophan biosynthesis, chorismate => tryptophan (M00023)
C10-C20 isoprenoid biosynthesis, bacteria (M00364)
Histidine biosynthesis, PRPP => histidine (M00026)
Ornithine biosynthesis, glutamate => ornithine (M00028)
Adenine ribonucleotide biosynthesis, IMP => ADP,ATP (M00049)
Guanine ribonucleotide biosynthesis, IMP => GDP,GTP (M00050)
De novo pyrimidine biosynthesis, glutamine (+ PRPP) => UMP (M00051)
Pyrimidine ribonucleotide biosynthesis, UMP => UDP/UTP,CDP/CTP (M00052)
Deoxyribonucleotide biosynthesis, ADP/GDP/CDP/UDP => dATP/dGTP/dCTP/dUTP (M00053)
beta-Oxidation, acyl-CoA synthesis (M00086)
GABA biosynthesis, eukaryotes, putrescine => GABA (M00135)
Glucuronate degradation, glucuronate => pyruvate + glyceraldehyde-3P (M00061)
C1-unit interconversion, prokaryotes (M00140)
Formaldehyde assimilation, ribulose monophosphate pathway (M00345)
Glycolysis, core module involving three-carbon compounds (M00002)
PRPP biosynthesis, ribose-5P => PRPP (M00005)
Glycolysis (Embden-Meyerhof pathway), glucose => pyruvate (M00001)
NAD biosynthesis, aspartate => quinolinate => NAD (M00115)
Pantothenate biosynthesis, valine/L-aspartate => pantothenate (M00119)
Pentose phosphate pathway, non-oxidative phase, fructose-6P => ribose-5P (M00007)
Proline biosynthesis, glutamate => proline (M00015)
Methionine biosynthesis, aspartate => homoserine => methionine (M00017)
Threonine biosynthesis, aspartate => homoserine => threonine (M00018)
Coenzyme A biosynthesis, pantothenate => CoA (M00120)
Cobalamin biosynthesis, cobyrinate a,c-diamide => cobalamin (M00122)
C5 isoprenoid biosynthesis, non-mevalonate pathway (M00096)
UDP-Glc biosynthesis, Glc => UDP-Glc (M00549)
Galactose degradation, Leloir pathway, galactose => alpha-D-glucose-1P (M00632)
UDP-Gal biosynthesis, Gal => UDP-Gal (M00554)
Isoleucine biosynthesis, threonine => 2-oxobutanoate => isoleucine (M00570)
Galacturonate degradation, bacteria, galacturonate => pyruvate + glyceraldehyde-3P (M00631)
F-type ATPase, prokaryotes and chloroplasts (M00157)
Phosphate acetyltransferase-acetate kinase pathway, acetyl-CoA => acetate (M00579)
Pentose phosphate pathway, archaea, fructose-6P => ribose-5P (M00580)
Leucine biosynthesis, 2-oxoisovalerate => 2-oxoisocaproate (M00432)
Fatty acid biosynthesis, initiation (M00082)
Fatty acid biosynthesis, elongation (M00083)
Pyruvate oxidation, pyruvate => acetyl-CoA (M00307)
Phosphatidylethanolamine (PE) biosynthesis, PA => PS => PE (M00093)
Nitrogen fixation, nitrogen => ammonia (M00175)
Arginine biosynthesis, ornithine => arginine (M00844)
Heme biosynthesis, archaea, siroheme => heme (M00847)
Glycogen degradation, glycogen => glucose-6P (M00855)
dTDP-L-Rha biosynthesis, Glc-1P => dTDP-L-Rha (M00793)
Glycogen biosynthesis, glucose-1P => glycogen/starch (M00854)
Pyrimidine deoxyribonucleotide biosynthesis, UDP => dTTP (M00938)
UDP-GlcNAc biosynthesis, prokaryotes, Fru-6P => UDP-GlcNAc (M00909)
Pyridoxal phosphate biosynthesis, R5P + glyceraldehyde-3P + glutamine => pyridoxal-P (M00916)
Thiamine salvage pathway, HMP/HET => TMP (M00899)
Cobalamin biosynthesis, anaerobic, uroporphyrinogen III => sirohydrochlorin => cobyrinate a,c-diamide (M00924)
UDP-MurNAc biosynthesis, Fru-6P => UDP-MurNAc (M00995)
PreQ1 biosynthesis, GTP => 7-Aminomethyl-7-deazaguanine (M00988)

Related pathways
Glycolysis / Gluconeogenesis; Citrate cycle (TCA cycle); Pentose phosphate pathway; Pentose and glucuronate interconversions; Fructose and mannose metabolism; Galactose metabolism; Ascorbate and aldarate metabolism; Fatty acid biosynthesis; Fatty acid degradation; Mycolic acid biosynthesis; Ubiquinone and other terpenoid-quinone biosynthesis; Oxidative phosphorylation; Arginine biosynthesis; Purine metabolism; Pyrimidine metabolism; Alanine, aspartate and glutamate metabolism; Glycine, serine and threonine metabolism; Monobactam biosynthesis; Cysteine and methionine metabolism; Valine, leucine and isoleucine degradation; Valine, leucine and isoleucine biosynthesis; Lysine biosynthesis; Lysine degradation; Penicillin and cephalosporin biosynthesis; Arginine and proline metabolism; Carbapenem biosynthesis; Histidine metabolism; Tyrosine metabolism; Phenylalanine metabolism; Benzoate degradation; Tryptophan metabolism; Phenylalanine, tyrosine and tryptophan biosynthesis; Novobiocin biosynthesis; beta-Alanine metabolism; Taurine and hypotaurine metabolism; Phosphonate and phosphinate metabolism; Selenocompound metabolism; Cyanoamino acid metabolism; D-Amino acid metabolism; Glutathione metabolism; Starch and sucrose metabolism; Other glycan degradation; Amino sugar and nucleotide sugar metabolism; Streptomycin biosynthesis; Polyketide sugar unit biosynthesis; Acarbose and validamycin biosynthesis; Lipopolysaccharide biosynthesis; O-Antigen nucleotide sugar biosynthesis; Exopolysaccharide biosynthesis; Peptidoglycan biosynthesis; Teichoic acid biosynthesis; Glycerolipid metabolism; Inositol phosphate metabolism; Glycerophospholipid metabolism; Sphingolipid metabolism; Pyruvate metabolism; Chloroalkane and chloroalkene degradation; Naphthalene degradation; Aminobenzoate degradation; Glyoxylate and dicarboxylate metabolism; Nitrotoluene degradation; Propanoate metabolism; Butanoate metabolism; C5-Branched dibasic acid metabolism; One carbon pool by folate; Methane metabolism; Carbon fixation by Calvin cycle; Other carbon fixation pathways; Thiamine metabolism; Riboflavin metabolism; Vitamin B6 metabolism; Nicotinate and nicotinamide metabolism; Pantothenate and CoA biosynthesis; Biotin metabolism; Folate biosynthesis; Porphyrin metabolism; Terpenoid backbone biosynthesis; Nitrogen metabolism; Sulfur metabolism; Degradation of flavonoids; Biosynthesis of various antibiotics; Biosynthesis of various plant secondary metabolites
